Organism: Saccharomyces cerevisiae S288C
Source: YMDB

Proteins:
Probable 1-acyl-sn-glycerol-3-phosphate acyltransferase (SLC1, YDL052C, P33333); Glycerol-3-phosphate O-acyltransferase 1 (GPT1, YBL011W, P32784); Glycerol-3-phosphate O-acyltransferase 2 (GPT2, YKR067W, P36148); Lysophospholipid acyltransferase (ALE1, YOR175C, Q08548); CDP-diacylglycerol--glycerol-3-phosphate 3-phosphatidyltransferase (PGS1, YCL004W, P25578); Phosphatidate cytidylyltransferase (CDS1, YBR029C, P38221); Cardiolipin synthase (CRD1, YDL142C, Q07560); Lipase 5 (TGL5, YOR081C, Q12043); Lipase 4 (TGL4, YKR089C, P36165); Phosphatidylglycerophosphatase GEP4, mitochondrial (GEP4, YHR100C, P38812); Taz1p (N1NWI7); Cld1p (N1P9W4); Mitochondrial distribution and morphology protein 35 (MDM35, YKL053C-A, O60200); Mitochondrial distribution and morphology protein 10 (MDM10, YAL010C, P18409); Maintenance of mitochondrial morphology protein 1 (MMM1, YLL006W, P41800); Mitochondrial distribution and morphology protein 34 (MDM34, YGL219C, P53083); Phosphatidate cytidylyltransferase, mitochondrial (TAM41, YGR046W, P53230); Protein UPS1, mitochondrial (UPS1, YLR193C, Q05776); Lysophosphatidic acid:oleoyl-CoA acyltransferase 1 (LOA1, YPR139C, Q06508); Mitochondrial distribution and morphology protein 12 (MDM12, YOL009C, Q92328)

Metabolites:
Coenzyme A; Glycerol 3-phosphate; Pyrophosphate; LPA(16:0/0:0); Cytidine triphosphate; Palmityl-CoA; Dihydroxyacetone phosphate; Cytidine monophosphate; NADPH; NADP; hexadec-2-enoyl-CoA; palmitoyl-CoA; hydron; water; phosphate; PA(16:0/16:1(9Z)); CL(12:0/14:0/14:0/28:1(11Z)); 1-MLCL(0:0/12:0/14:0/14:0); 2-MLCL(12:0/14:0/14:0/0:0); CDP-DG(12:0/14:0); CDP-DG(14:0/28:1(11Z)); PA(12:0/14:0); PGP(16:0/16:0); PG(16:0/16:0); Glycerone phosphate

Reactions of these enzymes among the pathway's metabolites:
1. PA(12:0/14:0) + Hydrogen Ion + Cytidine triphosphate => Pyrophosphate + CDP-DG(12:0/14:0); enzyme: Phosphatidate cytidylyltransferase (CDS1), Phosphatidate cytidylyltransferase, mitochondrial (TAM41)
2. CDP-DG(12:0/14:0) + Glycerol 3-phosphate => PGP(16:0/16:0) + Hydrogen Ion + Cytidine monophosphate; enzyme: CDP-diacylglycerol--glycerol-3-phosphate 3-phosphatidyltransferase (PGS1)
3. PGP(16:0/16:0) + water => phosphate + PG(16:0/16:0); enzyme: Phosphatidylglycerophosphatase GEP4, mitochondrial (GEP4)
4. PG(16:0/16:0) + CDP-DG(14:0/28:1(11Z)) => Cytidine monophosphate + Hydrogen Ion + CL(12:0/14:0/14:0/28:1(11Z)); enzyme: Cardiolipin synthase (CRD1)
5. CL(12:0/14:0/14:0/28:1(11Z)) => 1-MLCL(0:0/12:0/14:0/14:0); enzyme: Cld1p (N1P9W4)
6. 2-MLCL(12:0/14:0/14:0/0:0) => CL(12:0/14:0/14:0/28:1(11Z)); enzyme: Taz1p (N1NWI7)

Pathway: Cardiolipin Biosynthesis CL(12:0/14:0/14:0/28:1(11Z)) (PW006132)